A KEGG organism pathway
Organism: Vulcanisaeta souniana (Prokaryotes > Archaea > Thermoproteota > Vulcanisaeta)
Derived from the reference map by orthology, which does not show that the pathway is active here.
Only part of this genome's gene assignments is listed here. (part 3 of 4)

Reaction sequence 42 (genes listed for only part of it):
Step 1: Chorismate <=> 3-[(1-Carboxyvinyl)oxy]benzoate. Reaction R10666.
Step 2: 3-[(1-Carboxyvinyl)oxy]benzoate <=> 6-Amino-6-deoxyfutalosine. S-Adenosyl-L-methionine + 3-[(1-Carboxyvinyl)oxy]benzoate + H2O <=> 6-Amino-6-deoxyfutalosine + L-Methionine + HCO3- (R10667, EC 2.5.1.120). Catalysed by aminodeoxyfutalosine synthase: Vsou_15370.
Step 3: 6-Amino-6-deoxyfutalosine <=> Dehypoxanthine futalosine. Reaction R10668.
Step 4: Dehypoxanthine futalosine <=> Cyclic dehypoxanthine futalosine. Dehypoxanthine futalosine + S-Adenosyl-L-methionine <=> Cyclic dehypoxanthine futalosine + 5'-Deoxyadenosine + L-Methionine (R08588, EC 1.21.98.1). Catalysed by cyclic dehypoxanthinyl futalosine synthase: Vsou_15380.
Step 5: Cyclic dehypoxanthine futalosine <=> 1,4-Dihydroxy-6-naphthoate. Cyclic dehypoxanthine futalosine <=> 1,4-Dihydroxy-6-naphthoate + Glycerone (R08589, EC 4.1.99.29). Catalysed by 5,8-dihydroxy-2-naphthoate synthase: Vsou_15350.

Reaction sequence 43 (genes listed for only part of it):
Step 1: D-Fructose 6-phosphate <=> D-Mannose 6-phosphate. D-Mannose 6-phosphate <=> D-Fructose 6-phosphate (R00772, EC 5.3.1.8). Catalysed by glucose/mannose-6-phosphate isomerase: Vsou_21380.
Step 2: D-Mannose 6-phosphate <=> D-Mannose 1-phosphate. Reaction R01818.
Step 3: D-Mannose 1-phosphate <=> GDP-mannose. GTP + D-Mannose 1-phosphate <=> Diphosphate + GDP-mannose (R00885, EC 2.7.7.13). Catalysed by mannose-1-phosphate guanylyltransferase: Vsou_02180, Vsou_07140.
Step 4: GDP-mannose <=> GDP-4-dehydro-6-deoxy-D-mannose. Reaction R00888.
Step 5: GDP-4-dehydro-6-deoxy-D-mannose <=> GDP-4-amino-4,6-dideoxy-alpha-D-mannose. GDP-4-amino-4,6-dideoxy-alpha-D-mannose + 2-Oxoglutarate <=> GDP-4-dehydro-6-deoxy-D-mannose + L-Glutamate (R10460, EC 2.6.1.102). Catalysed by perosamine synthetase: Vsou_20080.

Reaction sequence 44 (genes listed for only part of it):
Step 1: 3-Phospho-D-glycerate <=> 3-Phosphonooxypyruvate. 3-Phospho-D-glycerate + NAD+ <=> 3-Phosphonooxypyruvate + NADH + H+ (R01513, EC 1.1.1.95). Catalysed by D-3-phosphoglycerate dehydrogenase / 2-oxoglutarate reductase: Vsou_15580, Vsou_24600.
Step 2: 3-Phosphonooxypyruvate <=> O-Phospho-L-serine. Reaction R04173.
Step 3: O-Phospho-L-serine <=> L-Serine. O-Phospho-L-serine + H2O <=> L-Serine + Orthophosphate (R00582, EC 3.1.3.3). Catalysed by phosphoserine phosphatase: Vsou_13780.

Reaction sequence 45 (genes listed for only part of it):
Step 1: L-Arginine <=> Agmatine. Reaction R00566.
Step 2: Agmatine <=> Putrescine. Reaction R01157.
Step 3: New starting compound: S-Adenosyl-L-methionine <=> S-Adenosylmethioninamine. S-Adenosyl-L-methionine + H+ <=> S-Adenosylmethioninamine + CO2 (R00178, EC 4.1.1.50). Catalysed by S-adenosylmethionine decarboxylase: Vsou_02580, Vsou_10140.
Step 4: S-Adenosylmethioninamine + Putrescine <=> Spermidine. S-Adenosylmethioninamine + Putrescine <=> 5'-Methylthioadenosine + Spermidine (R01920, EC 2.5.1.16). Catalysed by spermidine synthase: Vsou_24140.

Reaction sequence 46 (genes listed for only part of it):
Step 1: Nitrate <=> Nitrite. Nitrite + Acceptor + H2O <=> Nitrate + Reduced acceptor (R00798, EC 1.7.99.-). Catalysed by nitrate reductase / nitrite oxidoreductase, alpha subunit: narG (Vsou_20400); nitrate reductase / nitrite oxidoreductase, beta subunit: Vsou_20410; nitrate reductase gamma subunit: Vsou_20390. Alternatively: Nitrate + Hydroquinone <=> Nitrite + Quinone + H2O (R09497, EC 1.7.5.1). Catalysed by nitrate reductase / nitrite oxidoreductase, alpha subunit: narG; nitrate reductase / nitrite oxidoreductase, beta subunit: Vsou_20410; nitrate reductase gamma subunit: Vsou_20390.
Step 2: Nitrite <=> Ammonia. Reaction R00787 or R05712.

Further reactions:
- Acetoacetyl-[acp] <=> (3R)-3-Hydroxybutanoyl-[acyl-carrier protein]. (3R)-3-Hydroxybutanoyl-[acyl-carrier protein] + NADP+ <=> Acetoacetyl-[acp] + NADPH + H+ (R04533, EC 1.1.1.100). Catalysed by 3-oxoacyl-[acyl-carrier protein] reductase: Vsou_04920, fabG_1 (Vsou_06700), fabG_2 (Vsou_18300), Vsou_18440, Vsou_19370.
- 3-Oxohexanoyl-[acp] <=> (3R)-3-Hydroxyhexanoyl-[acyl-carrier protein]. (3R)-3-Hydroxyhexanoyl-[acyl-carrier protein] + NADP+ <=> 3-Oxohexanoyl-[acp] + NADPH + H+ (R04953, EC 1.1.1.100). Catalysed by 3-oxoacyl-[acyl-carrier protein] reductase: Vsou_04920, fabG_1, fabG_2, Vsou_18440, Vsou_19370.
- 3-Oxooctanoyl-[acp] <=> (3R)-3-Hydroxyoctanoyl-[acyl-carrier protein]. (3R)-3-Hydroxyoctanoyl-[acyl-carrier protein] + NADP+ <=> 3-Oxooctanoyl-[acp] + NADPH + H+ (R04536, EC 1.1.1.100). Catalysed by 3-oxoacyl-[acyl-carrier protein] reductase: Vsou_04920, fabG_1, fabG_2, Vsou_18440, Vsou_19370.
- 3-Oxodecanoyl-[acp] <=> (3R)-3-Hydroxydecanoyl-[acyl-carrier protein]. (3R)-3-Hydroxydecanoyl-[acyl-carrier protein] + NADP+ <=> 3-Oxodecanoyl-[acp] + NADPH (R04534, EC 1.1.1.100). Catalysed by 3-oxoacyl-[acyl-carrier protein] reductase: Vsou_04920, fabG_1, fabG_2, Vsou_18440, Vsou_19370.
- 3-Oxododecanoyl-[acp] <=> (3R)-3-Hydroxydodecanoyl-[acyl-carrier protein]. (3R)-3-Hydroxydodecanoyl-[acyl-carrier protein] + NADP+ <=> 3-Oxododecanoyl-[acp] + NADPH + H+ (R04964, EC 1.1.1.100). Catalysed by 3-oxoacyl-[acyl-carrier protein] reductase: Vsou_04920, fabG_1, fabG_2, Vsou_18440, Vsou_19370.
- 3-Oxotetradecanoyl-[acp] <=> (3R)-3-Hydroxytetradecanoyl-[acyl-carrier protein]. (3R)-3-Hydroxytetradecanoyl-[acyl-carrier protein] + NADP+ <=> 3-Oxotetradecanoyl-[acp] + NADPH + H+ (R04566, EC 1.1.1.100). Catalysed by 3-oxoacyl-[acyl-carrier protein] reductase: Vsou_04920, fabG_1, fabG_2, Vsou_18440, Vsou_19370.
- 3-Oxohexadecanoyl-[acp] <=> (3R)-3-Hydroxypalmitoyl-[acyl-carrier protein]. (3R)-3-Hydroxypalmitoyl-[acyl-carrier protein] + NADP+ <=> 3-Oxohexadecanoyl-[acp] + NADPH + H+ (R04543, EC 1.1.1.100). Catalysed by 3-oxoacyl-[acyl-carrier protein] reductase: Vsou_04920, fabG_1, fabG_2, Vsou_18440, Vsou_19370.
- 3-Oxopalmitoyl-CoA <=> Tetradecanoyl-CoA + Acetyl-CoA. Tetradecanoyl-CoA + Acetyl-CoA <=> CoA + 3-Oxopalmitoyl-CoA (R03991, EC 2.3.1.16). Catalysed by acetyl-CoA acyltransferase: Vsou_23100.
- 3-Oxotetradecanoyl-CoA <=> Lauroyl-CoA + Acetyl-CoA. Lauroyl-CoA + Acetyl-CoA <=> CoA + 3-Oxotetradecanoyl-CoA (R03858, EC 2.3.1.16). Catalysed by acetyl-CoA acyltransferase: Vsou_23100.
- 3-Oxododecanoyl-CoA <=> Decanoyl-CoA + Acetyl-CoA. Decanoyl-CoA + Acetyl-CoA <=> CoA + 3-Oxododecanoyl-CoA (R04742, EC 2.3.1.16). Catalysed by acetyl-CoA acyltransferase: Vsou_23100.
- 3-Oxodecanoyl-CoA <=> Octanoyl-CoA + Acetyl-CoA. Octanoyl-CoA + Acetyl-CoA <=> CoA + 3-Oxodecanoyl-CoA (R03778, EC 2.3.1.16). Catalysed by acetyl-CoA acyltransferase: Vsou_23100.
- 3-Oxooctanoyl-CoA <=> Hexanoyl-CoA + Acetyl-CoA. Hexanoyl-CoA + Acetyl-CoA <=> CoA + 3-Oxooctanoyl-CoA (R04747, EC 2.3.1.16). Catalysed by acetyl-CoA acyltransferase: Vsou_23100.
- 3-Oxohexanoyl-CoA <=> Butanoyl-CoA + Acetyl-CoA. Acetyl-CoA + Butanoyl-CoA <=> CoA + 3-Oxohexanoyl-CoA (R01177, EC 2.3.1.16, 2.3.1.9). Catalysed by acetyl-CoA C-acetyltransferase: Vsou_01860, Vsou_03520, Vsou_04270, Vsou_05500, Vsou_05510, Vsou_15610; acetyl-CoA acyltransferase: Vsou_23100.
- Propenoyl-CoA <=> Propanoyl-CoA. Propanoyl-CoA + NADP+ <=> Propenoyl-CoA + NADPH + H+ (R00919, EC 1.3.1.84). Catalysed by acryloyl-coenzyme A reductase: Vsou_05630.
- (R)-Methylmalonyl-CoA <=> Succinyl-CoA (R00833, EC 5.4.99.2). Catalysed by methylmalonyl-CoA mutase, N-terminal domain: Vsou_00400; methylmalonyl-CoA mutase, C-terminal domain: Vsou_00410.
- 3-Oxo-OPC8-CoA <=> OPC6-CoA. OPC6-CoA + Acetyl-CoA <=> CoA + 3-Oxo-OPC8-CoA (R07891, EC 2.3.1.16). Catalysed by acetyl-CoA acyltransferase: Vsou_23100.
- 3-Oxo-OPC6-CoA <=> OPC4-CoA. OPC4-CoA + Acetyl-CoA <=> CoA + 3-Oxo-OPC6-CoA (R07895, EC 2.3.1.16). Catalysed by acetyl-CoA acyltransferase: Vsou_23100.
- 3-Oxo-OPC4-CoA <=> (+)-7-Isojasmonic acid CoA. (+)-7-Isojasmonic acid CoA + Acetyl-CoA <=> CoA + 3-Oxo-OPC4-CoA (R07899, EC 2.3.1.16). Catalysed by acetyl-CoA acyltransferase: Vsou_23100.
- Dolichyl phosphate <=> N-Acetyl-D-glucosaminyldiphosphodolichol. UDP-N-acetyl-alpha-D-glucosamine + Dolichyl phosphate <=> UMP + N-Acetyl-D-glucosaminyldiphosphodolichol (R05969, EC 2.7.8.15). Catalysed by UDP-N-acetylglucosamine--dolichyl-phosphate N-acetylglucosaminephosphotransferase: Vsou_23370.
- 2-Oxoglutarate <=> L-Glutamate. L-Glutamate + NADP+ + H2O <=> 2-Oxoglutarate + Ammonia + NADPH + H+ (R00248, EC 1.4.1.13, 1.4.1.3). Catalysed by glutamate dehydrogenase (NAD(P)+): Vsou_02430; glutamate synthase (NADPH) small chain: Vsou_20040.
- D-Erythrose 4-phosphate + Glycerone phosphate <=> Sedoheptulose 1,7-bisphosphate. Sedoheptulose 1,7-bisphosphate <=> Glycerone phosphate + D-Erythrose 4-phosphate (R01829, EC 4.1.2.13). Catalysed by fructose-bisphosphate aldolase, class I: Vsou_17110.
- 6-(Hydroxymethyl)-7,8-dihydropterin <=> 6-Hydroxymethyl-7,8-dihydropterin diphosphate. ATP + 6-(Hydroxymethyl)-7,8-dihydropterin <=> AMP + 6-Hydroxymethyl-7,8-dihydropterin diphosphate (R03503, EC 2.7.6.3). Catalysed by 2-amino-4-hydroxy-6-hydroxymethyldihydropteridine diphosphokinase: Vsou_07200.
- 6-(Hydroxymethyl)-7,8-dihydropterin <=> Dihydropteroate. 6-(Hydroxymethyl)-7,8-dihydropterin + 4-Aminobenzoate <=> Dihydropteroate + H2O (R03066, EC 2.5.1.15). Catalysed by dihydropteroate synthase: Vsou_19690.
- 6-Hydroxymethyl-7,8-dihydropterin diphosphate <=> Dihydropteroate. 6-Hydroxymethyl-7,8-dihydropterin diphosphate + 4-Aminobenzoate <=> Diphosphate + Dihydropteroate (R03067, EC 2.5.1.15). Catalysed by dihydropteroate synthase: Vsou_19690.
- 5'-Methylthioadenosine <=> S-Methyl-5-thio-D-ribose 1-phosphate. 5'-Methylthioadenosine + Orthophosphate <=> Adenine + S-Methyl-5-thio-D-ribose 1-phosphate (R01402, EC 2.4.2.28). Catalysed by 5'-methylthioadenosine phosphorylase: Vsou_09250, Vsou_14990.
- S-Methyl-5-thio-D-ribose 1-phosphate <=> S-Methyl-5-thio-D-ribulose 1-phosphate (R04420, EC 5.3.1.23). Catalysed by methylthioribose-1-phosphate isomerase: Vsou_12210.
- alpha-D-Glucose 6-phosphate <=> beta-D-Glucose 6-phosphate (R02739, EC 5.3.1.9). Catalysed by glucose/mannose-6-phosphate isomerase: Vsou_21380.
- L-Glutamate <=> L-Glutamyl-tRNA(Glu). tRNA(Glu) + L-Glutamate + ATP <=> L-Glutamyl-tRNA(Glu) + Diphosphate + AMP (R05578, EC 6.1.1.17). Catalysed by glutamyl-tRNA synthetase: Vsou_23340.
- Glycolate + Oxygen <=> Glyoxylate + Hydrogen peroxide (R00475, EC 1.1.3.15). Catalysed by glycolate dehydrogenase FAD-linked subunit: Vsou_25270, Vsou_26540.
- Glycine <=> Ammonia. Glycine + Tetrahydrofolate + NAD+ <=> 5,10-Methylenetetrahydrofolate + Ammonia + CO2 + NADH + H+ (R01221, EC 1.4.1.27). Catalysed by dihydrolipoyl dehydrogenase: Vsou_18880.
- 3-Ketoglutaryl-[acp] methyl ester <=> 3-Hydroxyglutaryl-[acp] methyl ester. 3-Ketoglutaryl-[acp] methyl ester + NADPH + H+ <=> 3-Hydroxyglutaryl-[acp] methyl ester + NADP+ (R10116, EC 1.1.1.100). Catalysed by 3-oxoacyl-[acyl-carrier protein] reductase: Vsou_04920, fabG_1, fabG_2, Vsou_18440, Vsou_19370.
- 3-Ketopimeloyl-[acp] methyl ester <=> 3-Hydroxypimeloyl-[acp] methyl ester. 3-Ketopimeloyl-[acp] methyl ester + NADPH + H+ <=> 3-Hydroxypimeloyl-[acp] methyl ester + NADP+ (R10120, EC 1.1.1.100). Catalysed by 3-oxoacyl-[acyl-carrier protein] reductase: Vsou_04920, fabG_1, fabG_2, Vsou_18440, Vsou_19370.
- Uridine <=> alpha-D-Ribose 1-phosphate. Uridine + Orthophosphate <=> Uracil + alpha-D-Ribose 1-phosphate (R01876, EC 2.4.2.3). Catalysed by uridine phosphorylase: Vsou_01930.
- alpha-D-Ribose 1-phosphate <=> D-Ribose 1,5-bisphosphate. alpha-D-Ribose 1-phosphate + ATP <=> D-Ribose 1,5-bisphosphate + ADP (R13089, EC 2.7.1.239). Catalysed by alpha-D-ribose-1-phosphate 5-kinase (ATP): Vsou_07160.
- D-Ribulose 1-phosphate <=> Glycerone phosphate. D-Ribulose 1-phosphate <=> Glycerone phosphate + Glycolaldehyde (R12696, EC 4.1.2.17). Catalysed by L-fuculose-phosphate aldolase: Vsou_03050.
- Adenylyl-[sulfur-carrier protein] <=> Thiocarboxy-[sulfur-carrier protein]. [Enzyme]-S-sulfanylcysteine + Adenylyl-[sulfur-carrier protein] + Reduced acceptor <=> AMP + Thiocarboxy-[sulfur-carrier protein] + [Enzyme]-cysteine + Acceptor (R07461, EC 2.8.1.4). Catalysed by tRNA uracil 4-sulfurtransferase: Vsou_07660.
- 1,4-Dihydroxy-2-naphthoate + all-trans-Polyprenyl diphosphate <=> Demethylmenaquinol. all-trans-Polyprenyl diphosphate + 1,4-Dihydroxy-2-naphthoate <=> Demethylmenaquinol + Diphosphate + CO2 (R10757, EC 2.5.1.74). Catalysed by 1,4-dihydroxy-2-naphthoate polyprenyltransferase: Vsou_06490.
- 4-Hydroxy-3-polyprenylbenzoate <=> 2-Polyprenylphenol. 2-Polyprenylphenol + CO2 <=> 4-Hydroxy-3-polyprenylbenzoate (R04985, EC 4.1.1.98). Catalysed by 4-hydroxy-3-polyprenylbenzoate decarboxylase: Vsou_06500; flavin prenyltransferase: Vsou_00490.
- 4-Phospho-L-aspartate <=> L-Aspartate 4-semialdehyde. L-Aspartate 4-semialdehyde + Orthophosphate + NADP+ <=> 4-Phospho-L-aspartate + NADPH + H+ (R02291, EC 1.2.1.11). Catalysed by aspartate-semialdehyde dehydrogenase: Vsou_16010.
- D-Xylulose <=> D-Xylulose 5-phosphate. ATP + D-Xylulose <=> ADP + D-Xylulose 5-phosphate (R01639, EC 2.7.1.17). Catalysed by xylulokinase: Vsou_02980.
- N-Succinyl-LL-2,6-diaminoheptanedioate <=> LL-2,6-Diaminoheptanedioate. N-Succinyl-LL-2,6-diaminoheptanedioate + H2O <=> Succinate + LL-2,6-Diaminoheptanedioate (R02734, EC 3.5.1.18). Catalysed by succinyl-diaminopimelate desuccinylase: Vsou_05320, Vsou_08320, Vsou_16340, Vsou_26080.
- O-Succinyl-L-homoserine <=> L-Cystathionine. O-Succinyl-L-homoserine + L-Cysteine <=> L-Cystathionine + Succinate (R03260, EC 2.5.1.48). Catalysed by cystathionine gamma-synthase: Vsou_09990.
- L-Homocysteine <=> L-Methionine. 5-Methyltetrahydropteroyltri-L-glutamate + L-Homocysteine <=> Tetrahydropteroyltri-L-glutamate + L-Methionine (R04405, EC 2.1.1.14). Catalysed by 5-methyltetrahydropteroyltriglutamate--homocysteine methyltransferase: Vsou_10570, metE (Vsou_14140).
- Cob(II)yrinate a,c diamide <=> Adenosyl cobyrinate a,c diamide. 2 ATP + 2 Cob(II)yrinate a,c diamide + [Reduced NADPH---hemoprotein reductase] <=> 2 Triphosphate + 2 Adenosyl cobyrinate a,c diamide + [Oxidized NADPH---hemoprotein reductase] (R12184, EC 2.5.1.17). Catalysed by cob(I)alamin adenosyltransferase: Vsou_21780.
- Adenosyl cobyrinate a,c diamide <=> Adenosyl cobyrinate hexaamide. Adenosyl cobyrinate a,c diamide + 4 L-Glutamine + 4 ATP + 4 H2O <=> Adenosyl cobyrinate hexaamide + 4 L-Glutamate + 4 Orthophosphate + 4 ADP (R05225, EC 6.3.5.10). Catalysed by adenosylcobyric acid synthase: Vsou_10550.
- Adenosyl cobyrinate hexaamide <=> Adenosyl cobinamide. ATP + Adenosyl cobyrinate hexaamide + (R)-1-Aminopropan-2-ol <=> ADP + Orthophosphate + Adenosyl cobinamide (R07302, EC 6.3.1.10). Catalysed by adenosylcobinamide-phosphate synthase: Vsou_10390.
- Adenosyl cobyrinate hexaamide <=> Adenosyl cobinamide phosphate. Adenosyl cobyrinate hexaamide + D-1-Aminopropan-2-ol O-phosphate + ATP <=> Adenosyl cobinamide phosphate + ADP + Orthophosphate (R06529, EC 6.3.1.10). Catalysed by adenosylcobinamide-phosphate synthase: Vsou_10390.
- Adenosyl cobinamide phosphate <=> Adenosine-GDP-cobinamide. Adenosyl cobinamide phosphate + GTP <=> Adenosine-GDP-cobinamide + Diphosphate (R05222, EC 2.7.7.62). Catalysed by adenosylcobinamide-phosphate guanylyltransferase: Vsou_11710.
- 3-Oxoadipyl-CoA <=> Succinyl-CoA. Succinyl-CoA + Acetyl-CoA <=> CoA + 3-Oxoadipyl-CoA (R00829, EC 2.3.1.16). Catalysed by acetyl-CoA acyltransferase: Vsou_23100.
- L-Leucine <=> 4-Methyl-2-oxopentanoate. L-Leucine + 2-Oxoglutarate <=> 4-Methyl-2-oxopentanoate + L-Glutamate (R01090, EC 2.6.1.42). Catalysed by branched-chain amino acid aminotransferase: ilvE.
- Oxaloacetate <=> L-Aspartate. L-Aspartate + 2-Oxoglutarate <=> Oxaloacetate + L-Glutamate (R00355, EC 2.6.1.1). Catalysed by aspartate aminotransferase: Vsou_14190, Vsou_17540, Vsou_19720.
- Coenzyme M 7-mercaptoheptanoylthreonine-phosphate heterodisulfide <=> Coenzyme B + Coenzyme M. Coenzyme B + Coenzyme M + 2 Oxidized ferredoxin <=> Coenzyme M 7-mercaptoheptanoylthreonine-phosphate heterodisulfide + 2 Reduced ferredoxin + 2 H+ (R11931, EC 1.8.7.3). Catalysed by heterodisulfide reductase subunit A2: Vsou_16160, Vsou_18520, hdrA (Vsou_18530), Vsou_22360.
- Coenzyme M 7-mercaptoheptanoylthreonine-phosphate heterodisulfide <=> Coenzyme B + Coenzyme M. Coenzyme B + Coenzyme M + 2 Coenzyme F420 + 2 Reduced ferredoxin + 2 H+ <=> Coenzyme M 7-mercaptoheptanoylthreonine-phosphate heterodisulfide + 2 Reduced coenzyme F420 + 2 Oxidized ferredoxin (R11928, EC 1.8.98.4). Catalysed by heterodisulfide reductase subunit A2: Vsou_16160, Vsou_18520, hdrA, Vsou_22360.
- Coenzyme M 7-mercaptoheptanoylthreonine-phosphate heterodisulfide <=> Coenzyme B + Coenzyme M. Coenzyme B + Coenzyme M + 2 Reduced ferredoxin + 2 H+ <=> Coenzyme M 7-mercaptoheptanoylthreonine-phosphate heterodisulfide + 2 Oxidized ferredoxin + 2 Hydrogen (R11943, EC 1.8.98.5). Catalysed by heterodisulfide reductase subunit A2: Vsou_16160, Vsou_18520, hdrA, Vsou_22360.
- Coenzyme M 7-mercaptoheptanoylthreonine-phosphate heterodisulfide <=> Coenzyme B + Coenzyme M. Coenzyme B + Coenzyme M + 2 Reduced ferredoxin + 2 CO2 + 2 H+ <=> Coenzyme M 7-mercaptoheptanoylthreonine-phosphate heterodisulfide + 2 Oxidized ferredoxin + 2 Formate (R11944, EC 1.8.98.6). Catalysed by heterodisulfide reductase subunit A2: Vsou_16160, Vsou_18520, hdrA, Vsou_22360.
- Indoleglycerol phosphate <=> Indole. Indoleglycerol phosphate <=> Indole + D-Glyceraldehyde 3-phosphate (R02340, EC 4.2.1.20). Catalysed by tryptophan synthase alpha chain: Vsou_14500; tryptophan synthase beta chain: Vsou_14490.
- Acetate <=> Acetyl-CoA. ATP + Acetate + CoA <=> AMP + Diphosphate + Acetyl-CoA (R00235, EC 6.2.1.1). Catalysed by acetyl-CoA synthetase: acs (Vsou_01820), Vsou_07300, Vsou_16930.
- IMP <=> Inosine. IMP + H2O <=> Inosine + Orthophosphate (R01126, EC 3.1.3.5). Catalysed by 5'/3'-nucleotidase: Vsou_23770.
- AMP <=> Adenosine. AMP + H2O <=> Adenosine + Orthophosphate (R00183, EC 3.1.3.5). Catalysed by 5'/3'-nucleotidase: Vsou_23770.
- 2-trans,6-trans-Farnesal <=> Farnesoic acid. 2-trans,6-trans-Farnesal + NAD+ + H2O <=> Farnesoic acid + NADH + H+ (R08146, EC 1.2.1.3). Catalysed by aldehyde dehydrogenase (NAD+): Vsou_08910.
- Carbamoyl phosphate <=> N-Carbamoyl-L-aspartate. Carbamoyl phosphate + L-Aspartate <=> Orthophosphate + N-Carbamoyl-L-aspartate (R01397, EC 2.1.3.2). Catalysed by aspartate carbamoyltransferase catalytic subunit: Vsou_09370; aspartate carbamoyltransferase regulatory subunit: Vsou_09360.
- N-Carbamoyl-L-aspartate <=> (S)-Dihydroorotate. (S)-Dihydroorotate + H2O <=> N-Carbamoyl-L-aspartate (R01993, EC 3.5.2.3). Catalysed by dihydroorotase: Vsou_00670, Vsou_16000.
- Orotate + 5-Phospho-alpha-D-ribose 1-diphosphate <=> Orotidine 5'-phosphate. Orotidine 5'-phosphate + Diphosphate <=> Orotate + 5-Phospho-alpha-D-ribose 1-diphosphate (R01870, EC 2.4.2.10). Catalysed by orotate phosphoribosyltransferase: Vsou_09350.
- Urocanate <=> 4-Imidazolone-5-propanoate. 4-Imidazolone-5-propanoate <=> Urocanate + H2O (R02914, EC 4.2.1.49). Catalysed by urocanate hydratase: hutU (Vsou_19490).
- 4-Imidazolone-5-propanoate <=> N-Formimino-L-glutamate. 4-Imidazolone-5-propanoate + H2O <=> N-Formimino-L-glutamate (R02288, EC 3.5.2.7). Catalysed by imidazolonepropionase: hutI (Vsou_23350).
- Maleic acid <=> Fumarate (R01087, EC 5.2.1.1). Catalysed by maleate isomerase: Vsou_05540.
- L-Threonine <=> 2-Oxobutanoate. L-Threonine <=> 2-Oxobutanoate + Ammonia (R00996, EC 4.3.1.19). Catalysed by threonine dehydratase: Vsou_02740, Vsou_10750, Vsou_25340.
- D-Fructose 6-phosphate <=> D-Glucosamine 6-phosphate. L-Glutamine + D-Fructose 6-phosphate <=> L-Glutamate + D-Glucosamine 6-phosphate (R00768, EC 2.6.1.16). Catalysed by glutamine---fructose-6-phosphate transaminase (isomerizing): Vsou_02220.
- (2R)-3-Sulfolactate <=> 3-Sulfopyruvate. (2R)-3-Sulfolactate + NAD+ <=> 3-Sulfopyruvate + NADH + H+ (R07136, EC 1.1.1.37). Catalysed by malate dehydrogenase: Vsou_04380.
- D-Glyceraldehyde <=> D-Glycerate. D-Glyceraldehyde + H2O + Oxidized ferredoxin <=> D-Glycerate + H+ + Reduced ferredoxin (R08571, EC 1.2.7.5). Catalysed by aldehyde:ferredoxin oxidoreductase: Vsou_00380, Vsou_05100, Vsou_22130, Vsou_26310, Vsou_26470.
- D-Mannonate <=> 2-Dehydro-3-deoxy-D-gluconate. D-Mannonate <=> 2-Dehydro-3-deoxy-D-gluconate + H2O (R05606, EC 4.2.1.8). Catalysed by mannonate dehydratase: uxuA (Vsou_26560).
- L-Tyrosine <=> 3-(4-Hydroxyphenyl)pyruvate. L-Tyrosine + 2-Oxoglutarate <=> 3-(4-Hydroxyphenyl)pyruvate + L-Glutamate (R00734, EC 2.6.1.1, 2.6.1.9). Catalysed by aspartate aminotransferase: Vsou_14190, Vsou_17540, Vsou_19720; histidinol-phosphate aminotransferase: Vsou_19880.
- O-Phospho-L-homoserine <=> L-Threonine. O-Phospho-L-homoserine + H2O <=> L-Threonine + Orthophosphate (R01466, EC 4.2.3.1). Catalysed by threonine synthase: Vsou_14420, Vsou_19730.
- D-Altronate <=> 2-Dehydro-3-deoxy-D-gluconate. D-Altronate <=> 2-Dehydro-3-deoxy-D-gluconate + H2O (R01540, EC 4.2.1.7). Catalysed by altronate dehydratase small subunit: Vsou_17140; altronate dehydratase large subunit: uxaA (Vsou_17150).
- Acetyl-CoA + Malonyl-[acyl-carrier protein] <=> Acetoacetyl-[acp]. Acetyl-CoA + Malonyl-[acyl-carrier protein] <=> Acetoacetyl-[acp] + CoA + CO2 (R10707, EC 2.3.1.180). Catalysed by 3-oxoacyl-[acyl-carrier-protein] synthase III: fabH (Vsou_08010).
- GTP <=> (8S)-3',8-Cyclo-7,8-dihydroguanosine 5'-triphosphate. GTP + S-Adenosyl-L-methionine + Reduced acceptor <=> (8S)-3',8-Cyclo-7,8-dihydroguanosine 5'-triphosphate + 5'-Deoxyadenosine + L-Methionine + Acceptor (R09394, EC 4.1.99.22). Catalysed by GTP 3',8-cyclase: Vsou_26230.
- Molybdopterin <=> Adenylated molybdopterin. ATP + Molybdopterin <=> Diphosphate + Adenylated molybdopterin (R09726, EC 2.7.7.75). Catalysed by molybdopterin adenylyltransferase: Vsou_14050.
- Adenylated molybdopterin <=> Molybdoenzyme molybdenum cofactor. Adenylated molybdopterin + Molybdate <=> Molybdoenzyme molybdenum cofactor + AMP + H2O (R09735, EC 2.10.1.1). Catalysed by molybdopterin molybdotransferase: Vsou_10710, Vsou_12780, Vsou_16880.
- L-Serine <=> Pyruvate. L-Serine <=> Pyruvate + Ammonia (R00220, EC 4.3.1.19). Catalysed by threonine dehydratase: Vsou_02740, Vsou_10750, Vsou_25340.
- 3-Aminopropanal <=> beta-Alanine. 3-Aminopropanal + NAD+ + H2O <=> beta-Alanine + NADH + H+ (R00904, EC 1.2.1.3). Catalysed by aldehyde dehydrogenase (NAD+): Vsou_08910.
- N4-Acetylaminobutanal <=> 4-Acetamidobutanoate. N4-Acetylaminobutanal + NAD+ + H2O <=> 4-Acetamidobutanoate + NADH + H+ (R05050, EC 1.2.1.3). Catalysed by aldehyde dehydrogenase (NAD+): Vsou_08910.
- (S)-1-Pyrroline-5-carboxylate <=> L-Proline. L-Proline + NADP+ <=> (S)-1-Pyrroline-5-carboxylate + NADPH + H+ (R01251, EC 1.5.1.2). Catalysed by pyrroline-5-carboxylate reductase: proC (Vsou_09980).
- 3'-Phosphoadenylyl sulfate <=> Sulfite. Thioredoxin + 3'-Phosphoadenylyl sulfate <=> Thioredoxin disulfide + Sulfite + Adenosine 3',5'-bisphosphate (R02021, EC 1.8.4.8). Catalysed by phosphoadenosine phosphosulfate reductase: Vsou_02820.
- Dihydrolipoylprotein <=> Lipoylprotein. Dihydrolipoylprotein + NAD+ <=> Lipoylprotein + NADH + H+ (R03815, EC 1.8.1.4). Catalysed by dihydrolipoyl dehydrogenase: Vsou_18880.
- 2,5-Dioxopentanoate <=> 2-Oxoglutarate. 2,5-Dioxopentanoate + NADP+ + H2O <=> 2-Oxoglutarate + NADPH + H+ (R00264, EC 1.2.1.26, 1.2.1.3). Catalysed by aldehyde dehydrogenase (NAD+): Vsou_08910; 2,5-dioxopentanoate dehydrogenase: ycbD (Vsou_17280).
- (S)-1-Pyrroline-5-carboxylate <=> L-Proline. L-Proline + NAD+ <=> (S)-1-Pyrroline-5-carboxylate + NADH + H+ (R01248, EC 1.5.1.2). Catalysed by pyrroline-5-carboxylate reductase: proC.
- GMP <=> Guanosine. GMP + H2O <=> Guanosine + Orthophosphate (R01227, EC 3.1.3.5). Catalysed by 5'/3'-nucleotidase: Vsou_23770.
- Phenylpyruvate <=> L-Phenylalanine. L-Phenylalanine + 2-Oxoglutarate <=> Phenylpyruvate + L-Glutamate (R00694, EC 2.6.1.1, 2.6.1.9). Catalysed by aspartate aminotransferase: Vsou_14190, Vsou_17540, Vsou_19720; histidinol-phosphate aminotransferase: Vsou_19880.
- 4-Aminobutanoate <=> Succinate semialdehyde. 4-Aminobutanoate + 2-Oxoglutarate <=> Succinate semialdehyde + L-Glutamate (R01648, EC 2.6.1.19). Catalysed by 4-aminobutyrate aminotransferase: Vsou_21260, Vsou_24440.
- Fe-coproporphyrin III <=> Heme. Fe-coproporphyrin III + 2 S-Adenosyl-L-methionine <=> Heme + 2 CO2 + 2 5'-Deoxyadenosine + 2 L-Methionine (R12002, EC 1.3.98.6). Catalysed by AdoMet-dependent heme synthase: Vsou_16580.
- L-Glutamate 5-semialdehyde <=> L-Glutamate. L-Glutamate 5-semialdehyde + NADP+ + H2O <=> L-Glutamate + NADPH + H+ (R13148, EC 1.2.1.88). Catalysed by 1-pyrroline-5-carboxylate dehydrogenase: Vsou_08900.
- UDP-glucose <=> UDP-6-sulfoquinovose. UDP-glucose + Sulfite <=> UDP-6-sulfoquinovose + H2O (R05775, EC 3.13.1.1). Catalysed by UDP-sulfoquinovose synthase: Vsou_11060.
- Betaine aldehyde <=> Betaine. Betaine aldehyde + NAD+ + H2O <=> Betaine + NADH + 2 H+ (R02565, EC 1.2.1.8). Catalysed by betaine-aldehyde dehydrogenase: gbsA (Vsou_01980).
- Betaine aldehyde <=> Betaine. Betaine aldehyde + NADP+ + H2O <=> Betaine + NADPH + 2 H+ (R02566, EC 1.2.1.8). Catalysed by betaine-aldehyde dehydrogenase: gbsA.
- Starch <=> D-Glucose 1-phosphate. Starch + Orthophosphate <=> Amylose + D-Glucose 1-phosphate (R02111, EC 2.4.1.1). Catalysed by glycogen phosphorylase: Vsou_01030.
- Hexadecanoic acid <=> Palmitoyl-CoA. ATP + Hexadecanoic acid + CoA <=> AMP + Palmitoyl-CoA + Diphosphate (R01280, EC 6.2.1.3). Catalysed by long-chain-fatty-acid---CoA ligase: Vsou_16920.
- D-Ribose 5-phosphate <=> 5-Phospho-alpha-D-ribose 1-diphosphate. ATP + D-Ribose 5-phosphate <=> AMP + 5-Phospho-alpha-D-ribose 1-diphosphate (R01049, EC 2.7.6.1). Catalysed by ribose-phosphate pyrophosphokinase: Vsou_11470.
- (Glc)3 (GlcNAc)2 (Man)9 (PP-Dol)1 + Protein asparagine <=> Dolichyl diphosphate + (Glc)3 (GlcNAc)2 (Man)9 (Asn)1. Protein asparagine + G00008 <=> Dolichyl diphosphate + G00009 (R05976, EC 2.4.99.18). Catalysed by dolichyl-diphosphooligosaccharide---protein glycosyltransferase: Vsou_25830.
- D-Ribose 5-phosphate + D-Glyceraldehyde 3-phosphate + L-Glutamine <=> Pyridoxal phosphate. D-Ribose 5-phosphate + D-Glyceraldehyde 3-phosphate + L-Glutamine <=> Pyridoxal phosphate + L-Glutamate + 3 H2O + Orthophosphate (R10089, EC 4.3.3.6). Catalysed by pyridoxal 5'-phosphate synthase pdxS subunit: Vsou_14370; pyridoxal 5'-phosphate synthase pdxT subunit: Vsou_14380.
- 2-Oxoadipate <=> Glutaryl-CoA. 2-Oxoadipate + CoA + NAD+ <=> Glutaryl-CoA + CO2 + NADH + H+ (R01933, EC 1.2.1.-). Catalysed by dihydrolipoyl dehydrogenase: Vsou_18880.
- 3-Oxostearoyl-[acp] <=> (3R)-3-Hydroxyoctadecanoyl-[acyl-carrier protein]. 3-Oxostearoyl-[acp] + NADPH + H+ <=> (3R)-3-Hydroxyoctadecanoyl-[acyl-carrier protein] + NADP+ (R07763, EC 1.1.1.100). Catalysed by 3-oxoacyl-[acyl-carrier protein] reductase: Vsou_04920, fabG_1, fabG_2, Vsou_18440, Vsou_19370.
- Octanoic acid <=> [Lipoyl-carrier protein E2]-N6-octanoyl-L-lysine. ATP + Octanoic acid + Lipoyl-carrier protein E2 <=> [Lipoyl-carrier protein E2]-N6-octanoyl-L-lysine + AMP + Diphosphate (R12429, EC 6.3.1.20). Catalysed by lipoate---protein ligase: Vsou_00790, Vsou_00800.
- Retinol <=> Retinal. Retinol + NAD+ <=> Retinal + NADH + H+ (R02124, EC 1.1.1.1). Catalysed by alcohol dehydrogenase, propanol-preferring: Vsou_15560.
- Acetoacetyl-CoA <=> Acetoacetate. ATP + Acetoacetate + CoA <=> AMP + Diphosphate + Acetoacetyl-CoA (R01357, EC 6.2.1.16). Catalysed by acetoacetyl-CoA synthetase: Vsou_21680.
- 3-Oxopropanoate <=> beta-Alanine. beta-Alanine + 2-Oxoglutarate <=> 3-Oxopropanoate + L-Glutamate (R00908, EC 2.6.1.19). Catalysed by 4-aminobutyrate aminotransferase: Vsou_21260, Vsou_24440.
- Propanoyl-CoA <=> 2-Methylacetoacetyl-CoA. Propanoyl-CoA + Acetyl-CoA <=> CoA + 2-Methylacetoacetyl-CoA (R00927, EC 2.3.1.16). Catalysed by acetyl-CoA acyltransferase: Vsou_23100.
- 2,5-Dichloro-4-oxohex-2-enedioate <=> 2,5-Dichloro-carboxymethylenebut-2-en-4-olide. 2,5-Dichloro-carboxymethylenebut-2-en-4-olide + H2O <=> 2,5-Dichloro-4-oxohex-2-enedioate (R06835, EC 3.1.1.45). Catalysed by carboxymethylenebutenolidase: Vsou_01770.
- L-Glutamate <=> L-Glutamine. L-Glutamine + H2O <=> L-Glutamate + Ammonia (R00256, EC 3.5.1.2, 6.3.5.5). Catalysed by carbamoyl-phosphate synthase large subunit: Vsou_14170; carbamoyl-phosphate synthase small subunit: Vsou_14180; phosphoribosylformylglycinamidine synthase subunit PurQ / glutaminase: Vsou_00970.
- 2-Oxoglutarate <=> L-Glutamate. 2 L-Glutamate + NADP+ <=> L-Glutamine + 2-Oxoglutarate + NADPH + H+ (R00114, EC 1.4.1.13). Catalysed by glutamate synthase (NADPH) small chain: Vsou_20040.
- L-Glutamate <=> (S)-1-Pyrroline-5-carboxylate. (S)-1-Pyrroline-5-carboxylate + NAD+ + 2 H2O <=> L-Glutamate + NADH + H+ (R00707, EC 1.2.1.88). Catalysed by 1-pyrroline-5-carboxylate dehydrogenase: Vsou_08900.
- 2-Oxoglutarate <=> L-Glutamate. L-Glutamate + NAD+ + H2O <=> 2-Oxoglutarate + Ammonia + NADH + H+ (R00243, EC 1.4.1.3). Catalysed by glutamate dehydrogenase (NAD(P)+): Vsou_02430.
- (4R)-4-Hydroxy-2-oxoglutarate <=> L-erythro-4-Hydroxyglutamate. L-erythro-4-Hydroxyglutamate + 2-Oxoglutarate <=> (4R)-4-Hydroxy-2-oxoglutarate + L-Glutamate (R05052, EC 2.6.1.1). Catalysed by aspartate aminotransferase: Vsou_14190, Vsou_17540, Vsou_19720.
- L-erythro-4-Hydroxyglutamate <=> L-1-Pyrroline-3-hydroxy-5-carboxylate. L-1-Pyrroline-3-hydroxy-5-carboxylate + NAD+ + 2 H2O <=> L-erythro-4-Hydroxyglutamate + NADH + H+ (R04444, EC 1.2.1.88). Catalysed by 1-pyrroline-5-carboxylate dehydrogenase: Vsou_08900.
- L-erythro-4-Hydroxyglutamate <=> L-1-Pyrroline-3-hydroxy-5-carboxylate. L-1-Pyrroline-3-hydroxy-5-carboxylate + NADP+ + 2 H2O <=> L-erythro-4-Hydroxyglutamate + NADPH + H+ (R04445, EC 1.2.1.88). Catalysed by 1-pyrroline-5-carboxylate dehydrogenase: Vsou_08900.
- L-erythro-4-Hydroxyglutamate <=> L-4-Hydroxyglutamate semialdehyde. L-erythro-4-Hydroxyglutamate + NADH + H+ <=> L-4-Hydroxyglutamate semialdehyde + NAD+ + H2O (R05051, EC 1.2.1.88). Catalysed by 1-pyrroline-5-carboxylate dehydrogenase: Vsou_08900.
- Glyoxylate <=> Glycolate. Glycolate + Acceptor <=> Glyoxylate + Reduced acceptor (R00476, EC 1.1.99.14). Catalysed by glycolate dehydrogenase FAD-linked subunit: Vsou_25270, Vsou_26540.
- Ammonia <=> Carbamoyl phosphate. ATP + Ammonia + HCO3- <=> ADP + Carbamoyl phosphate + H2O (R00150, EC 2.7.2.2). Catalysed by carbamate kinase: Vsou_12980.
- Acetate <=> Acetyl-CoA. ATP + Acetate + CoA <=> ADP + Acetyl-CoA + Orthophosphate (R00229, EC 6.2.1.13). Catalysed by acetate---CoA ligase (ADP-forming) subunit alpha: Vsou_21270; acetate---CoA ligase (ADP-forming) subunit beta: Vsou_21280.

This pathway is Metabolic pathways - Vulcanisaeta souniana.
KEGG pathway vso01100
